AGORA 1.03 Candidatus Nitrososphaera gargensis Ga9.2: Tyrosine metabolism
Organism: Candidatus Nitrososphaera gargensis Ga9.2
6 reactions and 12 genes.

- 3,4-Dihydroxymandelaldehyde + H+ + NADH <-> 3,4-Dihydroxyphenylethyleneglycol + NAD+ in the cytosol. 3, 4-Dihydroxyphenylethyleneglycol:NAD+ Oxidoreductase (EC 1.1.1.1), encoded by g.238840.CDS.75 or g.238840.CDS.2280 or g.238840.CDS.3065 or g.238840.CDS.2447 or g.238840.CDS.788 or g.238840.CDS.2464 or g.238840.CDS.2323.
- 3-Hydroxyphenylacetate + H+ + NADH + O2 -> (3,4-dihydroxyphenyl)acetate + H2O + NAD+ in the cytosol. 3-Hydroxyphenylacetate,NADH:oxygen oxidoreductase (3-hydroxylating), encoded by g.238840.CDS.3607.
- 4-hydroxyphenylacetate + H+ + NADH + O2 -> (3,4-dihydroxyphenyl)acetate + H2O + NAD+ in the cytosol. 4-hydroxyphenylacetate,nadh[c]:oxygen oxidoreductase (3-hydroxylating), encoded by g.238840.CDS.3607.
- NAD+ + Prephenate -> 3-(4-hydroxyphenyl)pyruvate + CO2 + NADH in the cytosol. prephenate dehydrogenase (EC 1.3.1.12), encoded by g.238840.CDS.1165.
- 2-Oxoglutarate + L-tyrosine <-> 3-(4-hydroxyphenyl)pyruvate + L-glutamate(1-) in the cytosol. Tyrosine Transaminase (EC 2.6.1.1, 2.6.1.5, 2.6.1.57), encoded by (g.238840.CDS.2801 or g.238840.CDS.1604) or (g.238840.CDS.3121 and unknown gene).
- NADP+ + Prephenate -> 3-(4-hydroxyphenyl)pyruvate + CO2 + NADPH in the cytosol. PrephenateNADP+ oxidoreductase(decarboxylating) (EC 1.3.1.13), encoded by g.238840.CDS.1165.